Pathway: Metabolic pathways - Ehrlichia chaffeensis West Paces (part 1 of 3)
KEGG pathway echp01100
Organism: Ehrlichia chaffeensis West Paces (Prokaryotes > Bacteria > Alphaproteobacteria > Ehrlichia)
Derived from the reference map by orthology, which does not show that the pathway is active here.
Class: Pathway map

## Fatty acid biosynthesis, elongation (module M00083, complete in this genome)
(1) Acetyl-[acyl-carrier protein] + Malonyl-[acyl-carrier protein] <=> Acetoacetyl-[acp]. Acetyl-[acyl-carrier protein] + Malonyl-[acyl-carrier protein] <=> Acetoacetyl-[acp] + CO2 + Acyl-carrier protein (R04355, EC 2.3.1.179). Catalysed by 3-oxoacyl-[acyl-carrier-protein] synthase II: fabF (ECHWP_0775).
(2) Acetoacetyl-[acp] <=> (3R)-3-Hydroxybutanoyl-[acyl-carrier protein]. (3R)-3-Hydroxybutanoyl-[acyl-carrier protein] + NADP+ <=> Acetoacetyl-[acp] + NADPH + H+ (R04533, EC 1.1.1.100). Catalysed by 3-oxoacyl-[acyl-carrier protein] reductase: fabG (ECHWP_0590).
(3) (3R)-3-Hydroxybutanoyl-[acyl-carrier protein] <=> But-2-enoyl-[acyl-carrier protein]. (3R)-3-Hydroxybutanoyl-[acyl-carrier protein] <=> But-2-enoyl-[acyl-carrier protein] + H2O (R04428, EC 4.2.1.59). Catalysed by 3-hydroxyacyl-[acyl-carrier-protein] dehydratase: fabZ (ECHWP_0099).
(4) But-2-enoyl-[acyl-carrier protein] <=> Butyryl-[acp]. Butyryl-[acp] + NAD+ <=> But-2-enoyl-[acyl-carrier protein] + NADH + H+ (R04429, EC 1.3.1.9). Catalysed by enoyl-[acyl-carrier protein] reductase I: fabI (ECHWP_0716); enoyl-[acyl-carrier protein] reductase II: ECHWP_0855. Alternatively: Butyryl-[acp] + NADP+ <=> But-2-enoyl-[acyl-carrier protein] + NADPH + H+ (R04430, EC 1.3.1.10). Catalysed by enoyl-[acyl-carrier protein] reductase I: fabI.
(5) Butyryl-[acp] + Malonyl-[acyl-carrier protein] <=> 3-Oxohexanoyl-[acp]. Butyryl-[acp] + Malonyl-[acyl-carrier protein] <=> 3-Oxohexanoyl-[acp] + CO2 + Acyl-carrier protein (R04952, EC 2.3.1.179). Catalysed by 3-oxoacyl-[acyl-carrier-protein] synthase II: fabF.
(6) 3-Oxohexanoyl-[acp] <=> (3R)-3-Hydroxyhexanoyl-[acyl-carrier protein]. (3R)-3-Hydroxyhexanoyl-[acyl-carrier protein] + NADP+ <=> 3-Oxohexanoyl-[acp] + NADPH + H+ (R04953, EC 1.1.1.100). Catalysed by 3-oxoacyl-[acyl-carrier protein] reductase: fabG.
(7) (3R)-3-Hydroxyhexanoyl-[acyl-carrier protein] <=> trans-Hex-2-enoyl-[acp]. (3R)-3-Hydroxyhexanoyl-[acyl-carrier protein] <=> trans-Hex-2-enoyl-[acp] + H2O (R04954, EC 4.2.1.59). Catalysed by 3-hydroxyacyl-[acyl-carrier-protein] dehydratase: fabZ.
(8) trans-Hex-2-enoyl-[acp] <=> Hexanoyl-[acp]. Hexanoyl-[acp] + NAD+ <=> trans-Hex-2-enoyl-[acp] + NADH + H+ (R04955, EC 1.3.1.9). Catalysed by enoyl-[acyl-carrier protein] reductase I: fabI; enoyl-[acyl-carrier protein] reductase II: ECHWP_0855. Alternatively: Hexanoyl-[acp] + NADP+ <=> trans-Hex-2-enoyl-[acp] + NADPH + H+ (R04956, EC 1.3.1.10). Catalysed by enoyl-[acyl-carrier protein] reductase I: fabI.
(9) Hexanoyl-[acp] + Malonyl-[acyl-carrier protein] <=> 3-Oxooctanoyl-[acp]. Hexanoyl-[acp] + Malonyl-[acyl-carrier protein] <=> 3-Oxooctanoyl-[acp] + CO2 + Acyl-carrier protein (R04957, EC 2.3.1.179). Catalysed by 3-oxoacyl-[acyl-carrier-protein] synthase II: fabF.
(10) 3-Oxooctanoyl-[acp] <=> (3R)-3-Hydroxyoctanoyl-[acyl-carrier protein]. (3R)-3-Hydroxyoctanoyl-[acyl-carrier protein] + NADP+ <=> 3-Oxooctanoyl-[acp] + NADPH + H+ (R04536, EC 1.1.1.100). Catalysed by 3-oxoacyl-[acyl-carrier protein] reductase: fabG.
(11) (3R)-3-Hydroxyoctanoyl-[acyl-carrier protein] <=> trans-Oct-2-enoyl-[acp]. (3R)-3-Hydroxyoctanoyl-[acyl-carrier protein] <=> trans-Oct-2-enoyl-[acp] + H2O (R04537, EC 4.2.1.59). Catalysed by 3-hydroxyacyl-[acyl-carrier-protein] dehydratase: fabZ.
(12) trans-Oct-2-enoyl-[acp] <=> Octanoyl-[acp]. Octanoyl-[acp] + NAD+ <=> trans-Oct-2-enoyl-[acp] + NADH + H+ (R04958, EC 1.3.1.9). Catalysed by enoyl-[acyl-carrier protein] reductase I: fabI; enoyl-[acyl-carrier protein] reductase II: ECHWP_0855. Alternatively: Octanoyl-[acp] + NADP+ <=> trans-Oct-2-enoyl-[acp] + NADPH + H+ (R04959, EC 1.3.1.10). Catalysed by enoyl-[acyl-carrier protein] reductase I: fabI.
(13) Octanoyl-[acp] + Malonyl-[acyl-carrier protein] <=> 3-Oxodecanoyl-[acp]. Octanoyl-[acp] + Malonyl-[acyl-carrier protein] <=> 3-Oxodecanoyl-[acp] + CO2 + Acyl-carrier protein (R04960, EC 2.3.1.179). Catalysed by 3-oxoacyl-[acyl-carrier-protein] synthase II: fabF.
(14) 3-Oxodecanoyl-[acp] <=> (3R)-3-Hydroxydecanoyl-[acyl-carrier protein]. (3R)-3-Hydroxydecanoyl-[acyl-carrier protein] + NADP+ <=> 3-Oxodecanoyl-[acp] + NADPH (R04534, EC 1.1.1.100). Catalysed by 3-oxoacyl-[acyl-carrier protein] reductase: fabG.
(15) (3R)-3-Hydroxydecanoyl-[acyl-carrier protein] <=> trans-Dec-2-enoyl-[acp]. (3R)-3-Hydroxydecanoyl-[acyl-carrier protein] <=> trans-Dec-2-enoyl-[acp] + H2O (R04535, EC 4.2.1.59). Catalysed by 3-hydroxyacyl-[acyl-carrier-protein] dehydratase: fabZ.
(16) trans-Dec-2-enoyl-[acp] <=> Decanoyl-[acp]. Decanoyl-[acp] + NAD+ <=> trans-Dec-2-enoyl-[acp] + NADH + H+ (R04961, EC 1.3.1.9). Catalysed by enoyl-[acyl-carrier protein] reductase I: fabI; enoyl-[acyl-carrier protein] reductase II: ECHWP_0855. Alternatively: Decanoyl-[acp] + NADP+ <=> trans-Dec-2-enoyl-[acp] + NADPH + H+ (R04962, EC 1.3.1.10). Catalysed by enoyl-[acyl-carrier protein] reductase I: fabI.
(17) Decanoyl-[acp] + Malonyl-[acyl-carrier protein] <=> 3-Oxododecanoyl-[acp]. Decanoyl-[acp] + Malonyl-[acyl-carrier protein] <=> 3-Oxododecanoyl-[acp] + CO2 + Acyl-carrier protein (R04963, EC 2.3.1.179). Catalysed by 3-oxoacyl-[acyl-carrier-protein] synthase II: fabF.
(18) 3-Oxododecanoyl-[acp] <=> (3R)-3-Hydroxydodecanoyl-[acyl-carrier protein]. (3R)-3-Hydroxydodecanoyl-[acyl-carrier protein] + NADP+ <=> 3-Oxododecanoyl-[acp] + NADPH + H+ (R04964, EC 1.1.1.100). Catalysed by 3-oxoacyl-[acyl-carrier protein] reductase: fabG.
(19) (3R)-3-Hydroxydodecanoyl-[acyl-carrier protein] <=> trans-Dodec-2-enoyl-[acp]. (3R)-3-Hydroxydodecanoyl-[acyl-carrier protein] <=> trans-Dodec-2-enoyl-[acp] + H2O (R04965, EC 4.2.1.59). Catalysed by 3-hydroxyacyl-[acyl-carrier-protein] dehydratase: fabZ.
(20) trans-Dodec-2-enoyl-[acp] <=> Dodecanoyl-[acyl-carrier protein]. Dodecanoyl-[acyl-carrier protein] + NAD+ <=> trans-Dodec-2-enoyl-[acp] + NADH + H+ (R04724, EC 1.3.1.9). Catalysed by enoyl-[acyl-carrier protein] reductase I: fabI; enoyl-[acyl-carrier protein] reductase II: ECHWP_0855. Alternatively: Dodecanoyl-[acyl-carrier protein] + NADP+ <=> trans-Dodec-2-enoyl-[acp] + NADPH + H+ (R04725, EC 1.3.1.10). Catalysed by enoyl-[acyl-carrier protein] reductase I: fabI.
(21) Dodecanoyl-[acyl-carrier protein] + Malonyl-[acyl-carrier protein] <=> 3-Oxotetradecanoyl-[acp]. Dodecanoyl-[acyl-carrier protein] + Malonyl-[acyl-carrier protein] <=> 3-Oxotetradecanoyl-[acp] + CO2 + Acyl-carrier protein (R04726, EC 2.3.1.179). Catalysed by 3-oxoacyl-[acyl-carrier-protein] synthase II: fabF.
(22) 3-Oxotetradecanoyl-[acp] <=> (3R)-3-Hydroxytetradecanoyl-[acyl-carrier protein]. (3R)-3-Hydroxytetradecanoyl-[acyl-carrier protein] + NADP+ <=> 3-Oxotetradecanoyl-[acp] + NADPH + H+ (R04566, EC 1.1.1.100). Catalysed by 3-oxoacyl-[acyl-carrier protein] reductase: fabG.
(23) (3R)-3-Hydroxytetradecanoyl-[acyl-carrier protein] <=> trans-Tetradec-2-enoyl-[acp]. (3R)-3-Hydroxytetradecanoyl-[acyl-carrier protein] <=> trans-Tetradec-2-enoyl-[acp] + H2O (R04568, EC 4.2.1.59). Catalysed by 3-hydroxyacyl-[acyl-carrier-protein] dehydratase: fabZ.
(24) trans-Tetradec-2-enoyl-[acp] <=> Tetradecanoyl-[acp]. Tetradecanoyl-[acp] + NAD+ <=> trans-Tetradec-2-enoyl-[acp] + NADH + H+ (R04966, EC 1.3.1.9). Catalysed by enoyl-[acyl-carrier protein] reductase I: fabI; enoyl-[acyl-carrier protein] reductase II: ECHWP_0855. Alternatively: Tetradecanoyl-[acp] + NADP+ <=> trans-Tetradec-2-enoyl-[acp] + NADPH + H+ (R04967, EC 1.3.1.10). Catalysed by enoyl-[acyl-carrier protein] reductase I: fabI.
(25) Tetradecanoyl-[acp] + Malonyl-[acyl-carrier protein] <=> 3-Oxohexadecanoyl-[acp]. Tetradecanoyl-[acp] + Malonyl-[acyl-carrier protein] <=> 3-Oxohexadecanoyl-[acp] + CO2 + Acyl-carrier protein (R04968, EC 2.3.1.179). Catalysed by 3-oxoacyl-[acyl-carrier-protein] synthase II: fabF.
(26) 3-Oxohexadecanoyl-[acp] <=> (3R)-3-Hydroxypalmitoyl-[acyl-carrier protein]. (3R)-3-Hydroxypalmitoyl-[acyl-carrier protein] + NADP+ <=> 3-Oxohexadecanoyl-[acp] + NADPH + H+ (R04543, EC 1.1.1.100). Catalysed by 3-oxoacyl-[acyl-carrier protein] reductase: fabG.
(27) (3R)-3-Hydroxypalmitoyl-[acyl-carrier protein] <=> trans-Hexadec-2-enoyl-[acp]. (3R)-3-Hydroxypalmitoyl-[acyl-carrier protein] <=> trans-Hexadec-2-enoyl-[acp] + H2O (R04544, EC 4.2.1.59). Catalysed by 3-hydroxyacyl-[acyl-carrier-protein] dehydratase: fabZ.
(28) trans-Hexadec-2-enoyl-[acp] <=> Hexadecanoyl-[acp]. Hexadecanoyl-[acp] + NAD+ <=> trans-Hexadec-2-enoyl-[acp] + NADH + H+ (R04969, EC 1.3.1.9). Catalysed by enoyl-[acyl-carrier protein] reductase I: fabI; enoyl-[acyl-carrier protein] reductase II: ECHWP_0855. Alternatively: Hexadecanoyl-[acp] + NADP+ <=> trans-Hexadec-2-enoyl-[acp] + NADPH + H+ (R04970, EC 1.3.1.10). Catalysed by enoyl-[acyl-carrier protein] reductase I: fabI.

## Lysine biosynthesis, succinyl-DAP pathway, aspartate => lysine (module M00016, complete in this genome)
(1) L-Aspartate <=> 4-Phospho-L-aspartate. ATP + L-Aspartate <=> ADP + 4-Phospho-L-aspartate (R00480, EC 2.7.2.4). Catalysed by aspartate kinase: ECHWP_0159.
(2) 4-Phospho-L-aspartate <=> L-Aspartate 4-semialdehyde. L-Aspartate 4-semialdehyde + Orthophosphate + NADP+ <=> 4-Phospho-L-aspartate + NADPH + H+ (R02291, EC 1.2.1.11). Catalysed by aspartate-semialdehyde dehydrogenase: asd (ECHWP_0016).
(3) L-Aspartate 4-semialdehyde <=> (2S,4S)-4-Hydroxy-2,3,4,5-tetrahydrodipicolinate. L-Aspartate 4-semialdehyde + Pyruvate <=> (2S,4S)-4-Hydroxy-2,3,4,5-tetrahydrodipicolinate + H2O (R10147, EC 4.3.3.7). Catalysed by 4-hydroxy-tetrahydrodipicolinate synthase: dapA (ECHWP_0730).
(4) (2S,4S)-4-Hydroxy-2,3,4,5-tetrahydrodipicolinate <=> 2,3,4,5-Tetrahydrodipicolinate. 2,3,4,5-Tetrahydrodipicolinate + NAD+ + H2O <=> (2S,4S)-4-Hydroxy-2,3,4,5-tetrahydrodipicolinate + NADH + H+ (R04198, EC 1.17.1.8). Catalysed by 4-hydroxy-tetrahydrodipicolinate reductase: dapB (ECHWP_0375). Alternatively: 2,3,4,5-Tetrahydrodipicolinate + NADP+ + H2O <=> (2S,4S)-4-Hydroxy-2,3,4,5-tetrahydrodipicolinate + NADPH + H+ (R04199, EC 1.17.1.8). Catalysed by 4-hydroxy-tetrahydrodipicolinate reductase: dapB.
(5) 2,3,4,5-Tetrahydrodipicolinate <=> N-Succinyl-2-L-amino-6-oxoheptanedioate. Succinyl-CoA + 2,3,4,5-Tetrahydrodipicolinate + H2O <=> CoA + N-Succinyl-2-L-amino-6-oxoheptanedioate (R04365, EC 2.3.1.117). Catalysed by 2,3,4,5-tetrahydropyridine-2,6-dicarboxylate N-succinyltransferase: dapD (ECHWP_0995).
(6) N-Succinyl-2-L-amino-6-oxoheptanedioate <=> N-Succinyl-LL-2,6-diaminoheptanedioate. N-Succinyl-LL-2,6-diaminoheptanedioate + 2-Oxoglutarate <=> N-Succinyl-2-L-amino-6-oxoheptanedioate + L-Glutamate (R04475, EC 2.6.1.17). Catalysed by acetylornithine/N-succinyldiaminopimelate aminotransferase: argD (ECHWP_0780).
(7) N-Succinyl-LL-2,6-diaminoheptanedioate <=> LL-2,6-Diaminoheptanedioate. N-Succinyl-LL-2,6-diaminoheptanedioate + H2O <=> Succinate + LL-2,6-Diaminoheptanedioate (R02734, EC 3.5.1.18). Catalysed by succinyl-diaminopimelate desuccinylase: dapE (ECHWP_0923).
(8) LL-2,6-Diaminoheptanedioate <=> meso-2,6-Diaminoheptanedioate (R02735, EC 5.1.1.7). Catalysed by diaminopimelate epimerase: dapF (ECHWP_1002).
(9) meso-2,6-Diaminoheptanedioate <=> L-Lysine. meso-2,6-Diaminoheptanedioate <=> L-Lysine + CO2 (R00451, EC 4.1.1.20). Catalysed by diaminopimelate decarboxylase: lysA (ECHWP_0417).

## Deoxyribonucleotide biosynthesis, ADP/GDP/CDP/UDP => dATP/dGTP/dCTP/dUTP (module M00053, complete in this genome)
(1) ADP <=> dADP. dADP + Thioredoxin disulfide + H2O <=> Thioredoxin + ADP (R02017, EC 1.17.4.1). Catalysed by ribonucleoside-diphosphate reductase alpha chain: ECHWP_0390; ribonucleoside-diphosphate reductase beta chain: ECHWP_0673.
(2) dADP <=> dATP. ATP + dADP <=> ADP + dATP (R01137, EC 2.7.4.6). Catalysed by nucleoside-diphosphate kinase: ECHWP_0065.
(3) New starting compound: GDP <=> dGDP. dGDP + Thioredoxin disulfide + H2O <=> GDP + Thioredoxin (R02019, EC 1.17.4.1). Catalysed by ribonucleoside-diphosphate reductase alpha chain: ECHWP_0390; ribonucleoside-diphosphate reductase beta chain: ECHWP_0673.
(4) dGDP <=> dGTP. ATP + dGDP <=> ADP + dGTP (R01857, EC 2.7.4.6). Catalysed by nucleoside-diphosphate kinase: ECHWP_0065.
(5) New starting compound: CDP <=> dCDP. dCDP + Thioredoxin disulfide + H2O <=> Thioredoxin + CDP (R02024, EC 1.17.4.1). Catalysed by ribonucleoside-diphosphate reductase alpha chain: ECHWP_0390; ribonucleoside-diphosphate reductase beta chain: ECHWP_0673.
(6) dCDP <=> dCTP. ATP + dCDP <=> ADP + dCTP (R02326, EC 2.7.4.6). Catalysed by nucleoside-diphosphate kinase: ECHWP_0065.
(7) New starting compound: UDP <=> dUDP. dUDP + Thioredoxin disulfide + H2O <=> Thioredoxin + UDP (R02018, EC 1.17.4.1). Catalysed by ribonucleoside-diphosphate reductase alpha chain: ECHWP_0390; ribonucleoside-diphosphate reductase beta chain: ECHWP_0673.
(8) dUDP <=> dUTP. ATP + dUDP <=> ADP + dUTP (R02331, EC 2.7.4.6). Catalysed by nucleoside-diphosphate kinase: ECHWP_0065.

## Citrate cycle, first carbon oxidation, oxaloacetate => 2-oxoglutarate (module M00010, complete in this genome)
(1) Oxaloacetate + Acetyl-CoA <=> Citrate. Citrate + CoA <=> Acetyl-CoA + H2O + Oxaloacetate (R00351, EC 2.3.3.1). Catalysed by citrate synthase: gltA (ECHWP_0946).
(2) Citrate <=> Isocitrate. Citrate <=> cis-Aconitate + H2O (R01325, EC 4.2.1.3). Catalysed by aconitate hydratase A / 2-methylisocitrate dehydratase: ECHWP_0133. Then: Isocitrate <=> cis-Aconitate + H2O (R01900, EC 4.2.1.3). Catalysed by aconitate hydratase A / 2-methylisocitrate dehydratase: ECHWP_0133. Alternatively: Citrate <=> Isocitrate (R01324, EC 4.2.1.3). Catalysed by aconitate hydratase A / 2-methylisocitrate dehydratase: ECHWP_0133.
(3) Isocitrate <=> 2-Oxoglutarate. Isocitrate + NADP+ <=> Oxalosuccinate + NADPH + H+ (R01899, EC 1.1.1.42). Catalysed by isocitrate dehydrogenase: icd (ECHWP_0068). Then: Oxalosuccinate <=> 2-Oxoglutarate + CO2 (R00268, EC 1.1.1.42). Catalysed by isocitrate dehydrogenase: icd. Alternatively: Isocitrate + NADP+ <=> 2-Oxoglutarate + CO2 + NADPH + H+ (R00267, EC 1.1.1.42). Catalysed by isocitrate dehydrogenase: icd.

## Pyrimidine deoxyribonucleotide biosynthesis, UDP => dTTP (module M00938, complete in this genome)
(1) UDP <=> dUDP. Reaction R02018 (ECHWP_0390, ECHWP_0673), as in step 7 of module M00053.
(2) dUDP <=> dUTP. Reaction R02331 (ECHWP_0065), as in step 8 of module M00053.
(3) dUTP <=> dUMP. dUTP + H2O <=> dUMP + Diphosphate (R02100, EC 3.6.1.23). Catalysed by dUTP diphosphatase: dut (ECHWP_0433).
(4) dUMP <=> dTMP. 5,10-Methylenetetrahydrofolate + dUMP + NADPH + H+ <=> Tetrahydrofolate + dTMP + NADP+ (R06613, EC 2.1.1.148). Catalysed by thymidylate synthase (FAD): thyX (ECHWP_0264).
(5) dTMP <=> dTDP. ATP + dTMP <=> ADP + dTDP (R02094, EC 2.7.4.9). Catalysed by dTMP kinase: tmk (ECHWP_0191).
(6) dTDP <=> dTTP. ATP + dTDP <=> ADP + dTTP (R02093, EC 2.7.4.6). Catalysed by nucleoside-diphosphate kinase: ECHWP_0065.

## Ornithine biosynthesis, glutamate => ornithine (module M00028, complete in this genome)
(1) L-Glutamate <=> N-Acetyl-L-glutamate. Acetyl-CoA + L-Glutamate <=> CoA + N-Acetyl-L-glutamate (R00259, EC 2.3.1.1). Catalysed by glutamate N-acetyltransferase / amino-acid N-acetyltransferase: argJ (ECHWP_0595).
(2) N-Acetyl-L-glutamate <=> N-Acetyl-L-glutamate 5-phosphate. ATP + N-Acetyl-L-glutamate <=> ADP + N-Acetyl-L-glutamate 5-phosphate (R02649, EC 2.7.2.8). Catalysed by acetylglutamate kinase: argB (ECHWP_0517).
(3) N-Acetyl-L-glutamate 5-phosphate <=> N-Acetyl-L-glutamate 5-semialdehyde. N-Acetyl-L-glutamate 5-semialdehyde + Orthophosphate + NADP+ <=> N-Acetyl-L-glutamate 5-phosphate + NADPH + H+ (R03443, EC 1.2.1.38). Catalysed by N-acetyl-gamma-glutamyl-phosphate reductase: argC (ECHWP_0142).
(4) N-Acetyl-L-glutamate 5-semialdehyde <=> N-Acetylornithine. N-Acetylornithine + 2-Oxoglutarate <=> N-Acetyl-L-glutamate 5-semialdehyde + L-Glutamate (R02283, EC 2.6.1.11). Catalysed by acetylornithine/N-succinyldiaminopimelate aminotransferase: argD.
(5) N-Acetylornithine <=> L-Ornithine. N-Acetylornithine + L-Glutamate <=> L-Ornithine + N-Acetyl-L-glutamate (R02282, EC 2.3.1.35). Catalysed by glutamate N-acetyltransferase / amino-acid N-acetyltransferase: argJ.

## Guanine ribonucleotide biosynthesis, IMP => GDP,GTP (module M00050, complete in this genome)
(1) IMP <=> Xanthosine 5'-phosphate. IMP + NAD+ + H2O <=> Xanthosine 5'-phosphate + NADH + H+ (R01130, EC 1.1.1.205). Catalysed by IMP dehydrogenase: guaB (ECHWP_0187).
(2) Xanthosine 5'-phosphate <=> GMP. ATP + Xanthosine 5'-phosphate + Ammonia <=> AMP + Diphosphate + GMP (R01230, EC 6.3.5.2). Catalysed by GMP synthase (glutamine-hydrolysing): guaA (ECHWP_0947). Alternatively: ATP + Xanthosine 5'-phosphate + L-Glutamine + H2O <=> AMP + Diphosphate + GMP + L-Glutamate (R01231, EC 6.3.5.2). Catalysed by GMP synthase (glutamine-hydrolysing): guaA.
(3) GMP <=> GDP. ATP + GMP <=> ADP + GDP (R00332, EC 2.7.4.8). Catalysed by guanylate kinase: gmk (ECHWP_0269).
(4) GDP <=> GTP. ATP + GDP <=> ADP + GTP (R00330, EC 2.7.4.6). Catalysed by nucleoside-diphosphate kinase: ECHWP_0065.

## Pyrimidine ribonucleotide biosynthesis, UMP => UDP/UTP,CDP/CTP (module M00052, complete in this genome)
(1) UMP <=> UDP. ATP + UMP <=> ADP + UDP (R00158, EC 2.7.4.22). Catalysed by uridylate kinase: pyrH (ECHWP_0220).
(2) UDP <=> UTP. ATP + UDP <=> ADP + UTP (R00156, EC 2.7.4.6). Catalysed by nucleoside-diphosphate kinase: ECHWP_0065.
(3) UTP <=> CTP. ATP + UTP + Ammonia <=> ADP + Orthophosphate + CTP (R00571, EC 6.3.4.2). Catalysed by CTP synthase: pyrG (ECHWP_0897). Alternatively: ATP + UTP + L-Glutamine + H2O <=> ADP + Orthophosphate + CTP + L-Glutamate (R00573, EC 6.3.4.2). Catalysed by CTP synthase: pyrG.
(4) CTP <=> CDP. ATP + CDP <=> ADP + CTP (R00570, EC 2.7.4.6). Catalysed by nucleoside-diphosphate kinase: ECHWP_0065.

## Pentose phosphate pathway, non-oxidative phase, fructose-6P => ribose-5P (module M00007, complete in this genome)
(1) D-Fructose 6-phosphate + D-Glyceraldehyde 3-phosphate <=> D-Erythrose 4-phosphate + D-Xylulose 5-phosphate (R01067, EC 2.2.1.1). Catalysed by transketolase: tkt (ECHWP_0395).
(2) D-Erythrose 4-phosphate + D-Fructose 6-phosphate <=> Sedoheptulose 7-phosphate + D-Glyceraldehyde 3-phosphate. Sedoheptulose 7-phosphate + D-Glyceraldehyde 3-phosphate <=> D-Erythrose 4-phosphate + D-Fructose 6-phosphate (R08575, EC 2.2.1.2). Catalysed by transaldolase: ECHWP_0503.
(3) Sedoheptulose 7-phosphate + D-Glyceraldehyde 3-phosphate <=> D-Ribose 5-phosphate + D-Xylulose 5-phosphate (R01641, EC 2.2.1.1). Catalysed by transketolase: tkt.
(4) D-Xylulose 5-phosphate <=> D-Ribulose 5-phosphate. D-Ribulose 5-phosphate <=> D-Xylulose 5-phosphate (R01529, EC 5.1.3.1). Catalysed by ribulose-phosphate 3-epimerase: rpe (ECHWP_0975).
(5) D-Ribulose 5-phosphate <=> D-Ribose 5-phosphate. D-Ribose 5-phosphate <=> D-Ribulose 5-phosphate (R01056, EC 5.3.1.6). Catalysed by ribose 5-phosphate isomerase B: rpiB (ECHWP_0559).

## Biotin biosynthesis, pimeloyl-ACP/CoA => biotin (module M00123, complete in this genome)
(1) Pimeloyl-[acyl-carrier protein] <=> 8-Amino-7-oxononanoate. Pimeloyl-[acyl-carrier protein] + L-Alanine <=> 8-Amino-7-oxononanoate + Acyl-carrier protein + CO2 (R10124, EC 2.3.1.47). Catalysed by 8-amino-7-oxononanoate synthase: ECHWP_0831.
(2) New starting compound: Pimeloyl-CoA <=> 8-Amino-7-oxononanoate. Pimeloyl-CoA + L-Alanine <=> 8-Amino-7-oxononanoate + CoA + CO2 (R03210, EC 2.3.1.47). Catalysed by 8-amino-7-oxononanoate synthase: ECHWP_0831.
(3) 8-Amino-7-oxononanoate <=> 7,8-Diaminononanoate. S-Adenosyl-L-methionine + 8-Amino-7-oxononanoate <=> S-Adenosyl-4-methylthio-2-oxobutanoate + 7,8-Diaminononanoate (R03231, EC 2.6.1.62). Catalysed by adenosylmethionine---8-amino-7-oxononanoate aminotransferase: bioA (ECHWP_0587).
(4) 7,8-Diaminononanoate <=> Dethiobiotin. ATP + 7,8-Diaminononanoate + CO2 <=> ADP + Orthophosphate + Dethiobiotin (R03182, EC 6.3.3.3). Catalysed by dethiobiotin synthetase: bioD (ECHWP_0070).
(5) Dethiobiotin <=> Biotin. Dethiobiotin + Sulfur donor + 2 S-Adenosyl-L-methionine + 2 e- + 2 H+ <=> Biotin + 2 L-Methionine + 2 5'-Deoxyadenosine (R01078, EC 2.8.1.6). Catalysed by biotin synthase: bioB (ECHWP_0296).

## Adenine ribonucleotide biosynthesis, IMP => ADP,ATP (module M00049, complete in this genome)
(1) IMP <=> N6-(1,2-Dicarboxyethyl)-AMP. GTP + IMP + L-Aspartate <=> GDP + Orthophosphate + N6-(1,2-Dicarboxyethyl)-AMP (R01135, EC 6.3.4.4). Catalysed by adenylosuccinate synthase: purA (ECHWP_0392).
(2) N6-(1,2-Dicarboxyethyl)-AMP <=> AMP. N6-(1,2-Dicarboxyethyl)-AMP <=> Fumarate + AMP (R01083, EC 4.3.2.2). Catalysed by adenylosuccinate lyase: purB (ECHWP_0751).
(3) AMP <=> ADP. ATP + AMP <=> 2 ADP (R00127, EC 2.7.4.3). Catalysed by adenylate kinase: ECHWP_0364.
(4) ADP <=> ATP. ATP + NDP <=> ADP + Nucleoside triphosphate (R00331, EC 2.7.4.6). Catalysed by nucleoside-diphosphate kinase: ECHWP_0065.

## Lipoic acid biosynthesis, plants and bacteria, octanoyl-ACP => dihydrolipoyl-E2/H (module M00881, complete in this genome)
(1) Octanoyl-[acp] <=> [Lipoyl-carrier protein E2]-N6-octanoyl-L-lysine. Octanoyl-[acp] + Lipoyl-carrier protein E2 <=> [Lipoyl-carrier protein E2]-N6-octanoyl-L-lysine + Acyl-carrier protein (R12427, EC 2.3.1.181). Catalysed by lipoyl(octanoyl) transferase: lipB (ECHWP_0311).
(2) [Lipoyl-carrier protein E2]-N6-octanoyl-L-lysine <=> Enzyme N6-(dihydrolipoyl)lysine. [Lipoyl-carrier protein E2]-N6-octanoyl-L-lysine + [Fe-S] cluster scaffold protein carrying a [4Fe-4S]2+ cluster + 2 S-Adenosyl-L-methionine + 2 Reduced [2Fe-2S] ferredoxin + 8 H+ <=> Enzyme N6-(dihydrolipoyl)lysine + [Fe-S] cluster scaffold protein + 2 Hydrogen sulfide + 4 Fe2+ + 2 L-Methionine + 2 5'-Deoxyadenosine + 2 Oxidized [2Fe-2S] ferredoxin (R12423, EC 2.8.1.8). Catalysed by lipoyl synthase: lipA (ECHWP_0422).
(3) From the substrate of step 1: Octanoyl-[acp] <=> [Glycine cleavage system H]-N6-octanoyl-L-lysine. Octanoyl-[acp] + Glycine cleavage system H <=> [Glycine cleavage system H]-N6-octanoyl-L-lysine + Acyl-carrier protein (R12428, EC 2.3.1.181). Catalysed by lipoyl(octanoyl) transferase: lipB.
(4) [Glycine cleavage system H]-N6-octanoyl-L-lysine <=> Dihydrolipoylprotein. [Glycine cleavage system H]-N6-octanoyl-L-lysine + [Fe-S] cluster scaffold protein carrying a [4Fe-4S]2+ cluster + 2 S-Adenosyl-L-methionine + 2 Reduced [2Fe-2S] ferredoxin + 8 H+ <=> Dihydrolipoylprotein + [Fe-S] cluster scaffold protein + 2 Hydrogen sulfide + 4 Fe2+ + 2 L-Methionine + 2 5'-Deoxyadenosine + 2 Oxidized [2Fe-2S] ferredoxin (R12424, EC 2.8.1.8). Catalysed by lipoyl synthase: lipA.

## Phosphatidylethanolamine (PE) biosynthesis, PA => PS => PE (module M00093, complete in this genome)
(1) Phosphatidate <=> CDP-diacylglycerol. CTP + Phosphatidate <=> Diphosphate + CDP-diacylglycerol (R01799, EC 2.7.7.41). Catalysed by phosphatidate cytidylyltransferase: ECHWP_0222.
(2) CDP-diacylglycerol <=> Phosphatidylserine. CDP-diacylglycerol + L-Serine <=> CMP + Phosphatidylserine (R01800, EC 2.7.8.8). Catalysed by CDP-diacylglycerol---serine O-phosphatidyltransferase: ECHWP_0686.
(3) Phosphatidylserine <=> Phosphatidylethanolamine. Phosphatidylserine <=> Phosphatidylethanolamine + CO2 (R02055, EC 4.1.1.65). Catalysed by phosphatidylserine decarboxylase: ECHWP_0684.

## Arginine biosynthesis, ornithine => arginine (module M00844, complete in this genome)
(1) Carbamoyl phosphate + L-Ornithine <=> L-Citrulline. Carbamoyl phosphate + L-Ornithine <=> Orthophosphate + L-Citrulline (R01398, EC 2.1.3.3). Catalysed by ornithine carbamoyltransferase: argF (ECHWP_0978).
(2) L-Citrulline + L-Aspartate <=> N-(L-Arginino)succinate. ATP + L-Citrulline + L-Aspartate <=> AMP + Diphosphate + N-(L-Arginino)succinate (R01954, EC 6.3.4.5). Catalysed by argininosuccinate synthase: argG (ECHWP_0598).
(3) N-(L-Arginino)succinate <=> L-Arginine + Fumarate. N-(L-Arginino)succinate <=> Fumarate + L-Arginine (R01086, EC 4.3.2.1). Catalysed by argininosuccinate lyase: argH (ECHWP_0821).

## Glutathione biosynthesis, glutamate => glutathione (module M00118, complete in this genome)
(1) L-Glutamate <=> gamma-L-Glutamyl-L-cysteine. ATP + L-Glutamate + L-Cysteine <=> ADP + Orthophosphate + gamma-L-Glutamyl-L-cysteine (R00894, EC 6.3.2.2). Catalysed by glutamate---cysteine ligase: gshA (ECHWP_0945).
(2) gamma-L-Glutamyl-L-cysteine <=> Glutathione. ATP + gamma-L-Glutamyl-L-cysteine + Glycine <=> ADP + Orthophosphate + Glutathione (R00497, EC 6.3.2.3). Catalysed by glutathione synthase: gshB (ECHWP_0282).

## CAM (Crassulacean acid metabolism), light (module M00169, complete in this genome)
(1) (S)-Malate <=> Pyruvate + CO2. (S)-Malate + NADP+ <=> Pyruvate + CO2 + NADPH + H+ (R00216, EC 1.1.1.40). Catalysed by malate dehydrogenase (oxaloacetate-decarboxylating)(NADP+): tme (ECHWP_0893).
(2) Pyruvate <=> Phosphoenolpyruvate. ATP + Pyruvate + Orthophosphate <=> AMP + Phosphoenolpyruvate + Diphosphate (R00206, EC 2.7.9.1). Catalysed by pyruvate, orthophosphate dikinase: ppdK (ECHWP_0276).

## Proline degradation, proline => glutamate (module M00970, complete in this genome)
(1) L-Proline <=> (S)-1-Pyrroline-5-carboxylate. L-Proline + Quinone <=> (S)-1-Pyrroline-5-carboxylate + Hydroquinone (R01253, EC 1.5.5.2). Catalysed by RHH-type transcriptional regulator, proline utilization regulon repressor / proline dehydrogenase / delta 1-pyrroline-5-carboxylate dehydrogenase: ECHWP_0588.
(2) (S)-1-Pyrroline-5-carboxylate <=> L-Glutamate 5-semialdehyde. L-Glutamate 5-semialdehyde <=> (S)-1-Pyrroline-5-carboxylate + H2O (R03314). Non-enzymatic.
(3) L-Glutamate 5-semialdehyde <=> L-Glutamate. L-Glutamate 5-semialdehyde + NADP+ + H2O <=> L-Glutamate + NADPH + H+ (R13148, EC 1.2.1.88). Catalysed by RHH-type transcriptional regulator, proline utilization regulon repressor / proline dehydrogenase / delta 1-pyrroline-5-carboxylate dehydrogenase: ECHWP_0588.

## Citrate cycle (TCA cycle, Krebs cycle) (module M00009, partly present)
(1) Acetyl-CoA + Oxaloacetate <=> Citrate. Reaction R00351 (gltA), as in step 1 of module M00010.
(2) Citrate <=> Isocitrate. Reaction R01325 (ECHWP_0133), as in step 2 of module M00010. Then: Reaction R01900 (ECHWP_0133), as in step 2 of module M00010. Alternatively: Reaction R01324 (ECHWP_0133), as in step 2 of module M00010.
(3) Isocitrate <=> 2-Oxoglutarate. Reaction R01899 (icd), as in step 3 of module M00010. Then: Reaction R00268 (icd), as in step 3 of module M00010. Alternatively: Reaction R00267 (icd), as in step 3 of module M00010.
(4) 2-Oxoglutarate + Enzyme N6-(lipoyl)lysine => [Dihydrolipoyllysine-residue succinyltransferase] S-succinyldihydrolipoyllysine. 2-Oxoglutarate + Thiamin diphosphate <=> 3-Carboxy-1-hydroxypropyl-ThPP + CO2 (R00621, EC 1.2.4.2). Catalysed by 2-oxoglutarate dehydrogenase E1 component: sucA (ECHWP_0732). Then: 3-Carboxy-1-hydroxypropyl-ThPP + Enzyme N6-(lipoyl)lysine <=> [Dihydrolipoyllysine-residue succinyltransferase] S-succinyldihydrolipoyllysine + Thiamin diphosphate (R03316, EC 1.2.4.2). Catalysed by 2-oxoglutarate dehydrogenase E1 component: sucA. Alternatively: 2-Oxoglutarate + Enzyme N6-(lipoyl)lysine <=> [Dihydrolipoyllysine-residue succinyltransferase] S-succinyldihydrolipoyllysine + CO2 (R01700, EC 1.2.4.2). Catalysed by 2-oxoglutarate dehydrogenase E1 component: sucA.
(5) [Dihydrolipoyllysine-residue succinyltransferase] S-succinyldihydrolipoyllysine => Succinyl-CoA + Enzyme N6-(dihydrolipoyl)lysine. Succinyl-CoA + Enzyme N6-(dihydrolipoyl)lysine <=> CoA + [Dihydrolipoyllysine-residue succinyltransferase] S-succinyldihydrolipoyllysine (R02570, EC 2.3.1.61). Catalysed by 2-oxoglutarate dehydrogenase E2 component (dihydrolipoamide succinyltransferase): sucB (ECHWP_0107).
(6) Enzyme N6-(dihydrolipoyl)lysine <=> Enzyme N6-(lipoyl)lysine. Enzyme N6-(dihydrolipoyl)lysine + NAD+ <=> Enzyme N6-(lipoyl)lysine + NADH + H+ (R07618, EC 1.8.1.4). Catalysed by dihydrolipoyl dehydrogenase: ECHWP_0440, ECHWP_0870.
(7) Succinyl-CoA <=> Succinate. ATP + Succinate + CoA <=> ADP + Orthophosphate + Succinyl-CoA (R00405, EC 6.2.1.5). Catalysed by succinyl-CoA synthetase alpha subunit: ECHWP_0860; succinyl-CoA synthetase beta subunit: sucC (ECHWP_0859).
(8) Succinate <=> Fumarate. Quinone + Succinate <=> Hydroquinone + Fumarate (R02164, EC 1.3.5.1). Catalysed by succinate dehydrogenase flavoprotein subunit: sdhA (ECHWP_0261); succinate dehydrogenase iron-sulfur subunit: ECHWP_0262.
(9) Fumarate <=> (S)-Malate. (S)-Malate <=> Fumarate + H2O (R01082, EC 4.2.1.2). Catalysed by fumarate hydratase, class II: fumC (ECHWP_0317).
(10) (S)-Malate <=> Oxaloacetate. (S)-Malate + NAD+ <=> Oxaloacetate + NADH + H+ (R00342, EC 1.1.1.37). Catalysed by malate dehydrogenase: mdh (ECHWP_0562).

## De novo purine biosynthesis, PRPP + glutamine => IMP (module M00048, partly present)
(1) 5-Phospho-alpha-D-ribose 1-diphosphate + L-Glutamine <=> 5-Phosphoribosylamine. Reaction R01072. No gene is listed for this step.
(2) 5-Phosphoribosylamine <=> 5'-Phosphoribosylglycinamide. ATP + 5-Phosphoribosylamine + Glycine <=> ADP + Orthophosphate + 5'-Phosphoribosylglycinamide (R04144, EC 6.3.4.13). Catalysed by phosphoribosylamine---glycine ligase: purD (ECHWP_0154).
(3) 5'-Phosphoribosylglycinamide <=> 5'-Phosphoribosyl-N-formylglycinamide. 10-Formyltetrahydrofolate + 5'-Phosphoribosylglycinamide <=> Tetrahydrofolate + 5'-Phosphoribosyl-N-formylglycinamide (R04325, EC 2.1.2.2). Catalysed by phosphoribosylglycinamide formyltransferase 1: purN (ECHWP_0310).
(4) 5'-Phosphoribosyl-N-formylglycinamide <=> 2-(Formamido)-N1-(5'-phosphoribosyl)acetamidine. ATP + 5'-Phosphoribosyl-N-formylglycinamide + L-Glutamine + H2O <=> ADP + Orthophosphate + 2-(Formamido)-N1-(5'-phosphoribosyl)acetamidine + L-Glutamate (R04463, EC 6.3.5.3). Catalysed by phosphoribosylformylglycinamidine synthase subunit PurQ / glutaminase: ECHWP_0302; phosphoribosylformylglycinamidine synthase subunit PurSL: ECHWP_0295.
(5) 2-(Formamido)-N1-(5'-phosphoribosyl)acetamidine <=> Aminoimidazole ribotide. ATP + 2-(Formamido)-N1-(5'-phosphoribosyl)acetamidine <=> ADP + Orthophosphate + Aminoimidazole ribotide (R04208, EC 6.3.3.1). Catalysed by phosphoribosylformylglycinamidine cyclo-ligase: purM (ECHWP_0288).
(6) Aminoimidazole ribotide <=> 5-Carboxyamino-1-(5-phospho-D-ribosyl)imidazole. ATP + Aminoimidazole ribotide + HCO3- <=> ADP + Orthophosphate + 5-Carboxyamino-1-(5-phospho-D-ribosyl)imidazole (R07404, EC 6.3.4.18). Catalysed by 5-(carboxyamino)imidazole ribonucleotide synthase: purK (ECHWP_0131).
(7) 5-Carboxyamino-1-(5-phospho-D-ribosyl)imidazole <=> 1-(5-Phospho-D-ribosyl)-5-amino-4-imidazolecarboxylate (R07405, EC 5.4.99.18). Catalysed by 5-(carboxyamino)imidazole ribonucleotide mutase: purE (ECHWP_0908).
